CoA synthesis in Enterococcus faecium UAA716
Subsystem of AGORA2 Enterococcus faecium UAA716, a genome-scale metabolic model of Enterococcus faecium UAA716, version 2.01. It holds 9 reactions and 10 genes.

reaction | equation | compartment | EC | gene rule | PMID
acyl-carrier protein synthase | apoprotein + Coenzyme A => acyl carrier protein + proton + adenosine 3,5-bismonophosphate(4-) | cytosol | 2.7.8.7 | SK1_RS04320 | -
2-dehydropantoate 2-reductase | 2-Dehydropantoate + proton + Nicotinamide adenine dinucleotide phosphate - reduced => Nicotinamide adenine dinucleotide phosphate + (R)-Pantoate | cytosol | 1.1.1.169 | 1157455.3.2574.peg or 1157455.3.792.peg | -
Pantothenate Kinase | ATP + (R)-Pantothenate => D-4-Phosphopantothenate + ADP + proton | cytosol | 2.7.1.33 | 1157455.3.46_7.peg | -
Phosphopantothenate-Cysteine Ligase | D-4-Phosphopantothenate + ATP + L-cysteine => N-((R)-4-Phosphopantothenoyl)-L-cysteine + AMP + proton + Diphosphate | cytosol | 6.3.2.-, 6.3.2.5 | SK1_RS06690 or SK1_RS06685 | -
Phosphopantothenoylcysteine Decarboxylase | N-((R)-4-Phosphopantothenoyl)-L-cysteine + proton => Carbon dioxide + Pantetheine 4-phosphate | cytosol | 4.1.1.36 | 1157455.3.2533.peg | -
Phosphopantetheine Adenylyltransferase (Ec 2.7.7.3) | ATP + proton + Pantetheine 4-phosphate => Dephospho-CoA + Diphosphate | cytosol | - | 1157455.3.1570_15.peg | -
Dephospho Coenzyme A Kinase | ATP + Dephospho-CoA => ADP + Coenzyme A + proton | cytosol | 2.7.1.24 | 1157455.3.1245_12.peg | -
ATP:Pantothenate 4-Phosphotransferase | ATP + pantetheine <=> ADP + proton + Pantetheine 4-phosphate | cytosol | 2.7.1.33 | 1157455.3.46_7.peg | -
(R)-4-Phosphopantothenate:L-Cysteine Ligase Ec:6.3.2.5 | D-4-Phosphopantothenate + CTP + L-cysteine => N-((R)-4-Phosphopantothenoyl)-L-cysteine + CMP + proton + Diphosphate | cytosol | 6.3.2.5 | 1157455.3.2532.peg | -

Genes: SK1_RS04320, 1157455.3.1245_12.peg, 1157455.3.2574.peg, 1157455.3.792.peg, 1157455.3.46_7.peg, 1157455.3.2533.peg, SK1_RS06690, SK1_RS06685, 1157455.3.1570_15.peg, 1157455.3.2532.peg